A KEGG organism pathway
Organism: Pantoea sp. PSNIH1 (Prokaryotes > Bacteria > Enterobacteria > Pantoea)
Genes are placed on KEGG's reference pathway by orthology. The organism may not use every step.

## Reaction sequence 1
Step 1: Acetyl-[acyl-carrier protein] + Malonyl-[acyl-carrier protein] => Acetoacetyl-[acp]. Acetyl-[acyl-carrier protein] + Malonyl-[acyl-carrier protein] <=> Acetoacetyl-[acp] + CO2 + Acyl-carrier protein (R04355, EC 2.3.1.179, 2.3.1.41). Catalysed by 3-oxoacyl-[acyl-carrier-protein] synthase I: PSNIH1_00230; 3-oxoacyl-[acyl-carrier-protein] synthase II: PSNIH1_11920.
Step 2: Acetoacetyl-[acp] <=> (3R)-3-Hydroxybutanoyl-[acyl-carrier protein]. (3R)-3-Hydroxybutanoyl-[acyl-carrier protein] + NADP+ <=> Acetoacetyl-[acp] + NADPH + H+ (R04533, EC 1.1.1.100). Catalysed by 3-oxoacyl-[acyl-carrier protein] reductase: fabG (PSNIH1_11910).
Step 3: (3R)-3-Hydroxybutanoyl-[acyl-carrier protein] <=> But-2-enoyl-[acyl-carrier protein]. (3R)-3-Hydroxybutanoyl-[acyl-carrier protein] <=> But-2-enoyl-[acyl-carrier protein] + H2O (R04428, EC 4.2.1.59). Catalysed by 3-hydroxyacyl-[acyl-carrier protein] dehydratase / trans-2-decenoyl-[acyl-carrier protein] isomerase: PSNIH1_11370; 3-hydroxyacyl-[acyl-carrier-protein] dehydratase: PSNIH1_08755.
Step 4: But-2-enoyl-[acyl-carrier protein] <=> Butyryl-[acp]. Butyryl-[acp] + NAD+ <=> But-2-enoyl-[acyl-carrier protein] + NADH + H+ (R04429, EC 1.3.1.9). Catalysed by enoyl-[acyl-carrier protein] reductase I: PSNIH1_13905. Alternatively: Butyryl-[acp] + NADP+ <=> But-2-enoyl-[acyl-carrier protein] + NADPH + H+ (R04430, EC 1.3.1.10). Catalysed by enoyl-[acyl-carrier protein] reductase I: PSNIH1_13905.
Step 5: Butyryl-[acp] + Malonyl-[acyl-carrier protein] => 3-Oxohexanoyl-[acp]. Butyryl-[acp] + Malonyl-[acyl-carrier protein] <=> 3-Oxohexanoyl-[acp] + CO2 + Acyl-carrier protein (R04952, EC 2.3.1.179, 2.3.1.41). Catalysed by 3-oxoacyl-[acyl-carrier-protein] synthase I: PSNIH1_00230; 3-oxoacyl-[acyl-carrier-protein] synthase II: PSNIH1_11920.
Step 6: 3-Oxohexanoyl-[acp] <=> (3R)-3-Hydroxyhexanoyl-[acyl-carrier protein]. (3R)-3-Hydroxyhexanoyl-[acyl-carrier protein] + NADP+ <=> 3-Oxohexanoyl-[acp] + NADPH + H+ (R04953, EC 1.1.1.100). Catalysed by 3-oxoacyl-[acyl-carrier protein] reductase: fabG.
Step 7: (3R)-3-Hydroxyhexanoyl-[acyl-carrier protein] <=> trans-Hex-2-enoyl-[acp]. (3R)-3-Hydroxyhexanoyl-[acyl-carrier protein] <=> trans-Hex-2-enoyl-[acp] + H2O (R04954, EC 4.2.1.59). Catalysed by 3-hydroxyacyl-[acyl-carrier protein] dehydratase / trans-2-decenoyl-[acyl-carrier protein] isomerase: PSNIH1_11370; 3-hydroxyacyl-[acyl-carrier-protein] dehydratase: PSNIH1_08755.
Step 8: trans-Hex-2-enoyl-[acp] <=> Hexanoyl-[acp]. Hexanoyl-[acp] + NAD+ <=> trans-Hex-2-enoyl-[acp] + NADH + H+ (R04955, EC 1.3.1.9). Catalysed by enoyl-[acyl-carrier protein] reductase I: PSNIH1_13905. Alternatively: Hexanoyl-[acp] + NADP+ <=> trans-Hex-2-enoyl-[acp] + NADPH + H+ (R04956, EC 1.3.1.10). Catalysed by enoyl-[acyl-carrier protein] reductase I: PSNIH1_13905.
Step 9: Hexanoyl-[acp] + Malonyl-[acyl-carrier protein] => 3-Oxooctanoyl-[acp]. Hexanoyl-[acp] + Malonyl-[acyl-carrier protein] <=> 3-Oxooctanoyl-[acp] + CO2 + Acyl-carrier protein (R04957, EC 2.3.1.179, 2.3.1.41). Catalysed by 3-oxoacyl-[acyl-carrier-protein] synthase I: PSNIH1_00230; 3-oxoacyl-[acyl-carrier-protein] synthase II: PSNIH1_11920.
Step 10: 3-Oxooctanoyl-[acp] <=> (3R)-3-Hydroxyoctanoyl-[acyl-carrier protein]. (3R)-3-Hydroxyoctanoyl-[acyl-carrier protein] + NADP+ <=> 3-Oxooctanoyl-[acp] + NADPH + H+ (R04536, EC 1.1.1.100). Catalysed by 3-oxoacyl-[acyl-carrier protein] reductase: fabG.
Step 11: (3R)-3-Hydroxyoctanoyl-[acyl-carrier protein] <=> trans-Oct-2-enoyl-[acp]. (3R)-3-Hydroxyoctanoyl-[acyl-carrier protein] <=> trans-Oct-2-enoyl-[acp] + H2O (R04537, EC 4.2.1.59). Catalysed by 3-hydroxyacyl-[acyl-carrier protein] dehydratase / trans-2-decenoyl-[acyl-carrier protein] isomerase: PSNIH1_11370; 3-hydroxyacyl-[acyl-carrier-protein] dehydratase: PSNIH1_08755.
Step 12: trans-Oct-2-enoyl-[acp] <=> Octanoyl-[acp]. Octanoyl-[acp] + NAD+ <=> trans-Oct-2-enoyl-[acp] + NADH + H+ (R04958, EC 1.3.1.9). Catalysed by enoyl-[acyl-carrier protein] reductase I: PSNIH1_13905. Alternatively: Octanoyl-[acp] + NADP+ <=> trans-Oct-2-enoyl-[acp] + NADPH + H+ (R04959, EC 1.3.1.10). Catalysed by enoyl-[acyl-carrier protein] reductase I: PSNIH1_13905.
Step 13: Octanoyl-[acp] + Malonyl-[acyl-carrier protein] => 3-Oxodecanoyl-[acp]. Octanoyl-[acp] + Malonyl-[acyl-carrier protein] <=> 3-Oxodecanoyl-[acp] + CO2 + Acyl-carrier protein (R04960, EC 2.3.1.179, 2.3.1.41). Catalysed by 3-oxoacyl-[acyl-carrier-protein] synthase I: PSNIH1_00230; 3-oxoacyl-[acyl-carrier-protein] synthase II: PSNIH1_11920.
Step 14: 3-Oxodecanoyl-[acp] <=> (3R)-3-Hydroxydecanoyl-[acyl-carrier protein]. (3R)-3-Hydroxydecanoyl-[acyl-carrier protein] + NADP+ <=> 3-Oxodecanoyl-[acp] + NADPH (R04534, EC 1.1.1.100). Catalysed by 3-oxoacyl-[acyl-carrier protein] reductase: fabG.
Step 15: (3R)-3-Hydroxydecanoyl-[acyl-carrier protein] <=> trans-Dec-2-enoyl-[acp]. (3R)-3-Hydroxydecanoyl-[acyl-carrier protein] <=> trans-Dec-2-enoyl-[acp] + H2O (R04535, EC 4.2.1.59). Catalysed by 3-hydroxyacyl-[acyl-carrier protein] dehydratase / trans-2-decenoyl-[acyl-carrier protein] isomerase: PSNIH1_11370; 3-hydroxyacyl-[acyl-carrier-protein] dehydratase: PSNIH1_08755.
Step 16: trans-Dec-2-enoyl-[acp] <=> Decanoyl-[acp]. Decanoyl-[acp] + NAD+ <=> trans-Dec-2-enoyl-[acp] + NADH + H+ (R04961, EC 1.3.1.9). Catalysed by enoyl-[acyl-carrier protein] reductase I: PSNIH1_13905. Alternatively: Decanoyl-[acp] + NADP+ <=> trans-Dec-2-enoyl-[acp] + NADPH + H+ (R04962, EC 1.3.1.10). Catalysed by enoyl-[acyl-carrier protein] reductase I: PSNIH1_13905.
Step 17: Decanoyl-[acp] + Malonyl-[acyl-carrier protein] => 3-Oxododecanoyl-[acp]. Decanoyl-[acp] + Malonyl-[acyl-carrier protein] <=> 3-Oxododecanoyl-[acp] + CO2 + Acyl-carrier protein (R04963, EC 2.3.1.179, 2.3.1.41). Catalysed by 3-oxoacyl-[acyl-carrier-protein] synthase I: PSNIH1_00230; 3-oxoacyl-[acyl-carrier-protein] synthase II: PSNIH1_11920.
Step 18: 3-Oxododecanoyl-[acp] <=> (3R)-3-Hydroxydodecanoyl-[acyl-carrier protein]. (3R)-3-Hydroxydodecanoyl-[acyl-carrier protein] + NADP+ <=> 3-Oxododecanoyl-[acp] + NADPH + H+ (R04964, EC 1.1.1.100). Catalysed by 3-oxoacyl-[acyl-carrier protein] reductase: fabG.
Step 19: (3R)-3-Hydroxydodecanoyl-[acyl-carrier protein] <=> trans-Dodec-2-enoyl-[acp]. (3R)-3-Hydroxydodecanoyl-[acyl-carrier protein] <=> trans-Dodec-2-enoyl-[acp] + H2O (R04965, EC 4.2.1.59). Catalysed by 3-hydroxyacyl-[acyl-carrier protein] dehydratase / trans-2-decenoyl-[acyl-carrier protein] isomerase: PSNIH1_11370; 3-hydroxyacyl-[acyl-carrier-protein] dehydratase: PSNIH1_08755.
Step 20: trans-Dodec-2-enoyl-[acp] <=> Dodecanoyl-[acyl-carrier protein]. Dodecanoyl-[acyl-carrier protein] + NAD+ <=> trans-Dodec-2-enoyl-[acp] + NADH + H+ (R04724, EC 1.3.1.9). Catalysed by enoyl-[acyl-carrier protein] reductase I: PSNIH1_13905. Alternatively: Dodecanoyl-[acyl-carrier protein] + NADP+ <=> trans-Dodec-2-enoyl-[acp] + NADPH + H+ (R04725, EC 1.3.1.10). Catalysed by enoyl-[acyl-carrier protein] reductase I: PSNIH1_13905.
Step 21: Dodecanoyl-[acyl-carrier protein] + Malonyl-[acyl-carrier protein] => 3-Oxotetradecanoyl-[acp]. Dodecanoyl-[acyl-carrier protein] + Malonyl-[acyl-carrier protein] <=> 3-Oxotetradecanoyl-[acp] + CO2 + Acyl-carrier protein (R04726, EC 2.3.1.179, 2.3.1.41). Catalysed by 3-oxoacyl-[acyl-carrier-protein] synthase I: PSNIH1_00230; 3-oxoacyl-[acyl-carrier-protein] synthase II: PSNIH1_11920.
Step 22: 3-Oxotetradecanoyl-[acp] <=> (3R)-3-Hydroxytetradecanoyl-[acyl-carrier protein]. (3R)-3-Hydroxytetradecanoyl-[acyl-carrier protein] + NADP+ <=> 3-Oxotetradecanoyl-[acp] + NADPH + H+ (R04566, EC 1.1.1.100). Catalysed by 3-oxoacyl-[acyl-carrier protein] reductase: fabG.
Step 23: (3R)-3-Hydroxytetradecanoyl-[acyl-carrier protein] <=> trans-Tetradec-2-enoyl-[acp]. (3R)-3-Hydroxytetradecanoyl-[acyl-carrier protein] <=> trans-Tetradec-2-enoyl-[acp] + H2O (R04568, EC 4.2.1.59). Catalysed by 3-hydroxyacyl-[acyl-carrier protein] dehydratase / trans-2-decenoyl-[acyl-carrier protein] isomerase: PSNIH1_11370; 3-hydroxyacyl-[acyl-carrier-protein] dehydratase: PSNIH1_08755.
Step 24: trans-Tetradec-2-enoyl-[acp] <=> Tetradecanoyl-[acp]. Tetradecanoyl-[acp] + NAD+ <=> trans-Tetradec-2-enoyl-[acp] + NADH + H+ (R04966, EC 1.3.1.9). Catalysed by enoyl-[acyl-carrier protein] reductase I: PSNIH1_13905. Alternatively: Tetradecanoyl-[acp] + NADP+ <=> trans-Tetradec-2-enoyl-[acp] + NADPH + H+ (R04967, EC 1.3.1.10). Catalysed by enoyl-[acyl-carrier protein] reductase I: PSNIH1_13905.
Step 25: Tetradecanoyl-[acp] + Malonyl-[acyl-carrier protein] => 3-Oxohexadecanoyl-[acp]. Tetradecanoyl-[acp] + Malonyl-[acyl-carrier protein] <=> 3-Oxohexadecanoyl-[acp] + CO2 + Acyl-carrier protein (R04968, EC 2.3.1.179, 2.3.1.41). Catalysed by 3-oxoacyl-[acyl-carrier-protein] synthase I: PSNIH1_00230; 3-oxoacyl-[acyl-carrier-protein] synthase II: PSNIH1_11920.
Step 26: 3-Oxohexadecanoyl-[acp] <=> (3R)-3-Hydroxypalmitoyl-[acyl-carrier protein]. (3R)-3-Hydroxypalmitoyl-[acyl-carrier protein] + NADP+ <=> 3-Oxohexadecanoyl-[acp] + NADPH + H+ (R04543, EC 1.1.1.100). Catalysed by 3-oxoacyl-[acyl-carrier protein] reductase: fabG.
Step 27: (3R)-3-Hydroxypalmitoyl-[acyl-carrier protein] <=> trans-Hexadec-2-enoyl-[acp]. (3R)-3-Hydroxypalmitoyl-[acyl-carrier protein] <=> trans-Hexadec-2-enoyl-[acp] + H2O (R04544, EC 4.2.1.59). Catalysed by 3-hydroxyacyl-[acyl-carrier protein] dehydratase / trans-2-decenoyl-[acyl-carrier protein] isomerase: PSNIH1_11370; 3-hydroxyacyl-[acyl-carrier-protein] dehydratase: PSNIH1_08755.
Step 28: trans-Hexadec-2-enoyl-[acp] <=> Hexadecanoyl-[acp]. Hexadecanoyl-[acp] + NAD+ <=> trans-Hexadec-2-enoyl-[acp] + NADH + H+ (R04969, EC 1.3.1.9). Catalysed by enoyl-[acyl-carrier protein] reductase I: PSNIH1_13905. Alternatively: Hexadecanoyl-[acp] + NADP+ <=> trans-Hexadec-2-enoyl-[acp] + NADPH + H+ (R04970, EC 1.3.1.10). Catalysed by enoyl-[acyl-carrier protein] reductase I: PSNIH1_13905.

## Reaction sequence 2 (genes listed for only part of it)
Step 1: Acetyl-CoA <=> Malonyl-CoA. ATP + Acetyl-CoA + HCO3- <=> ADP + Orthophosphate + Malonyl-CoA (R00742, EC 6.4.1.2). Catalysed by acetyl-CoA carboxylase, biotin carboxylase subunit: PSNIH1_04135; acetyl-CoA carboxylase carboxyl transferase subunit alpha: PSNIH1_08780; acetyl-CoA carboxylase carboxyl transferase subunit beta: PSNIH1_00150; acetyl-CoA carboxylase biotin carboxyl carrier protein: PSNIH1_04130.
Step 2: Malonyl-CoA => Malonyl-[acyl-carrier protein]. Malonyl-CoA + Acyl-carrier protein <=> CoA + Malonyl-[acyl-carrier protein] (R01626, EC 2.3.1.39). Catalysed by [acyl-carrier-protein] S-malonyltransferase: PSNIH1_11905.
Step 3: From the substrate of step 1: Acetyl-CoA => Acetyl-[acyl-carrier protein]. Reaction R01624. No gene is listed for this step.
Step 4: Acetyl-[acyl-carrier protein] + Malonyl-[acyl-carrier protein] => Acetoacetyl-[acp]. Reaction R04355 (PSNIH1_00230, PSNIH1_11920), as in step 1 of reaction sequence 1.
- Alternative to steps 3-4: Acetyl-CoA + Malonyl-[acyl-carrier protein] => Acetoacetyl-[acp]. Acetyl-CoA + Malonyl-[acyl-carrier protein] <=> Acetoacetyl-[acp] + CoA + CO2 (R10707, EC 2.3.1.180). Catalysed by 3-oxoacyl-[acyl-carrier-protein] synthase III: PSNIH1_11900.

## Further reactions
- Hexadecanoic acid => Palmitoyl-CoA. ATP + Hexadecanoic acid + CoA <=> AMP + Palmitoyl-CoA + Diphosphate (R01280, EC 6.2.1.3). Catalysed by long-chain-fatty-acid---CoA ligase: PSNIH1_14405.
- Acyl-[acyl-carrier protein] + Malonyl-[acyl-carrier protein] => 3-Oxoacyl-[acyl-carrier protein]. Acyl-[acyl-carrier protein] + Malonyl-[acyl-carrier protein] <=> 3-Oxoacyl-[acyl-carrier protein] + CO2 + Acyl-carrier protein (R02768, EC 2.3.1.179, 2.3.1.41). Catalysed by 3-oxoacyl-[acyl-carrier-protein] synthase I: PSNIH1_00230; 3-oxoacyl-[acyl-carrier-protein] synthase II: PSNIH1_11920.
- 3-Oxoacyl-[acyl-carrier protein] <=> (3R)-3-Hydroxyacyl-[acyl-carrier protein]. (3R)-3-Hydroxyacyl-[acyl-carrier protein] + NADP+ <=> 3-Oxoacyl-[acyl-carrier protein] + NADPH + H+ (R02767, EC 1.1.1.100). Catalysed by 3-oxoacyl-[acyl-carrier protein] reductase: fabG.
- (3R)-3-Hydroxyacyl-[acyl-carrier protein] <=> trans-2,3-Dehydroacyl-[acyl-carrier protein]. (3R)-3-Hydroxyacyl-[acyl-carrier protein] <=> trans-2,3-Dehydroacyl-[acyl-carrier protein] + H2O (R10208, EC 4.2.1.59). Catalysed by 3-hydroxyacyl-[acyl-carrier protein] dehydratase / trans-2-decenoyl-[acyl-carrier protein] isomerase: PSNIH1_11370; 3-hydroxyacyl-[acyl-carrier-protein] dehydratase: PSNIH1_08755.
- trans-2,3-Dehydroacyl-[acyl-carrier protein] <=> Acyl-[acyl-carrier protein]. Acyl-[acyl-carrier protein] + NAD+ <=> trans-2,3-Dehydroacyl-[acyl-carrier protein] + NADH + H+ (R01403, EC 1.3.1.9). Catalysed by enoyl-[acyl-carrier protein] reductase I: PSNIH1_13905.
- trans-2,3-Dehydroacyl-[acyl-carrier protein] <=> Acyl-[acyl-carrier protein]. Acyl-[acyl-carrier protein] + NADP+ <=> trans-2,3-Dehydroacyl-[acyl-carrier protein] + NADPH + H+ (R01404, EC 1.3.1.10). Catalysed by enoyl-[acyl-carrier protein] reductase I: PSNIH1_13905.
- Hexadecanoyl-[acp] + Malonyl-[acyl-carrier protein] => 3-Oxostearoyl-[acp]. Hexadecanoyl-[acp] + Malonyl-[acyl-carrier protein] <=> 3-Oxostearoyl-[acp] + Acyl-carrier protein + CO2 (R07762, EC 2.3.1.179, 2.3.1.41). Catalysed by 3-oxoacyl-[acyl-carrier-protein] synthase I: PSNIH1_00230; 3-oxoacyl-[acyl-carrier-protein] synthase II: PSNIH1_11920.
- 3-Oxostearoyl-[acp] <=> (3R)-3-Hydroxyoctadecanoyl-[acyl-carrier protein]. 3-Oxostearoyl-[acp] + NADPH + H+ <=> (3R)-3-Hydroxyoctadecanoyl-[acyl-carrier protein] + NADP+ (R07763, EC 1.1.1.100). Catalysed by 3-oxoacyl-[acyl-carrier protein] reductase: fabG.
- (3R)-3-Hydroxyoctadecanoyl-[acyl-carrier protein] <=> (2E)-Octadecenoyl-[acp]. (3R)-3-Hydroxyoctadecanoyl-[acyl-carrier protein] <=> (2E)-Octadecenoyl-[acp] + H2O (R07764, EC 2.3.1.-, 4.2.1.-). Catalysed by 3-hydroxyacyl-[acyl-carrier-protein] dehydratase: PSNIH1_08755.
- (2E)-Octadecenoyl-[acp] <=> Octadecanoyl-[acyl-carrier protein]. (2E)-Octadecenoyl-[acp] + NADH + H+ <=> Octadecanoyl-[acyl-carrier protein] + NAD+ (R07765, EC 1.3.1.9). Catalysed by enoyl-[acyl-carrier protein] reductase I: PSNIH1_13905.
- trans-Dec-2-enoyl-[acp] <=> cis-Dec-3-enoyl-[acp] (R07639, EC 5.3.3.14). Catalysed by 3-hydroxyacyl-[acyl-carrier protein] dehydratase / trans-2-decenoyl-[acyl-carrier protein] isomerase: PSNIH1_11370.
- Long-chain fatty acid => Long-chain acyl-CoA. ATP + Long-chain fatty acid + CoA <=> AMP + Diphosphate + Long-chain acyl-CoA (R00390, EC 6.2.1.3). Catalysed by long-chain-fatty-acid---CoA ligase: PSNIH1_14405.

## Other genes on the map
- PSNIH1_11915: acyl carrier protein [K02078]

## Compounds on the reference map, across all species
Acetyl-CoA; Malonyl-CoA; Palmitoyl-CoA; Acyl-[acyl-carrier protein]; Acyl-carrier protein; Hexadecanoic acid; Malonate; Long-chain fatty acid; 3-Oxoacyl-[acyl-carrier protein]; trans-2,3-Dehydroacyl-[acyl-carrier protein]; (9Z)-Octadecenoic acid; Oleoyl-[acyl-carrier protein]; Malonyl-[acyl-carrier protein]; (3R)-3-Hydroxyacyl-[acyl-carrier protein]; Octadecanoic acid; Decanoic acid; Dodecanoic acid; Long-chain acyl-CoA; Acetyl-[acyl-carrier protein]; Octadecanoyl-[acyl-carrier protein]; cis-Dec-3-enoyl-[acp]; But-2-enoyl-[acyl-carrier protein]; (3R)-3-Hydroxybutanoyl-[acyl-carrier protein]; (3R)-3-Hydroxydecanoyl-[acyl-carrier protein]; (3R)-3-Hydroxyoctanoyl-[acyl-carrier protein]; (3R)-3-Hydroxypalmitoyl-[acyl-carrier protein]; (3R)-3-Hydroxytetradecanoyl-[acyl-carrier protein]; Dodecanoyl-[acyl-carrier protein]; Acetoacetyl-[acp]; Butyryl-[acp]; 3-Oxohexanoyl-[acp]; (3R)-3-Hydroxyhexanoyl-[acyl-carrier protein]; trans-Hex-2-enoyl-[acp]; Hexanoyl-[acp]; 3-Oxooctanoyl-[acp]; trans-Oct-2-enoyl-[acp]; Octanoyl-[acp]; 3-Oxodecanoyl-[acp]; trans-Dec-2-enoyl-[acp]; Decanoyl-[acp]; 3-Oxododecanoyl-[acp]; (3R)-3-Hydroxydodecanoyl-[acyl-carrier protein]; trans-Dodec-2-enoyl-[acp]; 3-Oxotetradecanoyl-[acp]; trans-Tetradec-2-enoyl-[acp]; Tetradecanoyl-[acp]; 3-Oxohexadecanoyl-[acp]; trans-Hexadec-2-enoyl-[acp]; Hexadecanoyl-[acp]; Octanoic acid; Tetradecanoic acid; (9Z)-Hexadecenoic acid; 3-Oxostearoyl-[acp]; (3R)-3-Hydroxyoctadecanoyl-[acyl-carrier protein]; (2E)-Octadecenoyl-[acp]; Hexadecenoyl-[acyl-carrier protein]; Long-chain acyl-[acyl-carrier protein]; n-7 Unsaturated acyl-[acyl-carrier protein]

This pathway is Fatty acid biosynthesis - Pantoea sp. PSNIH1.
KEGG pathway pant00061
Class: Metabolism > Lipid metabolism

## Modules complete in this genome
- beta-Oxidation, acyl-CoA synthesis (M00086)
- Fatty acid biosynthesis, initiation (M00082)
- Fatty acid biosynthesis, elongation (M00083)

## Related pathways
- Citrate cycle (TCA cycle); Fatty acid degradation; beta-Alanine metabolism; Glycerolipid metabolism; Glycerophospholipid metabolism; Pyruvate metabolism; Lipoic acid metabolism
